Cardiolipin Biosynthesis CL(18:0/18:2(9Z,12Z)/18:2(9Z,12Z)/20:4(5Z,8Z,11Z,14Z)) (SMP0069681, PW070695)

Organism: Mus musculus
Category: Metabolic

Description
Cardiolipin (CL) is an important component of the inner mitochondrial membrane where it constitutes about 20% of the total lipid composition. It is essential for the optimal function of numerous enzymes that are involved in mitochondrial energy metabolism (Wikipedia). Cardiolipin biosynthesis occurs mainly in the mitochondria, but there also exists an alternative synthesis route for CDP-diacylglycerol that takes place in the endoplasmic reticulum. This second route may supplement this pathway. All membrane-localized enzymes are coloured dark green in the image. First, dihydroxyacetone phosphate (or glycerone phosphate) from glycolysis is used by the cytosolic enzyme glycerol-3-phosphate dehydrogenase [NAD(+)] to synthesize sn-glycerol 3-phosphate. Second, the mitochondrial outer membrane enzyme glycerol-3-phosphate acyltransferase esterifies an acyl-group to the sn-1 position of sn-glycerol 3-phosphate to form 1-acyl-sn-glycerol 3-phosphate (lysophosphatidic acid or LPA). Third, the enzyme 1-acyl-sn-glycerol-3-phosphate acyltransferase converts LPA into phosphatidic acid (PA or 1,2-diacyl-sn-glycerol 3-phosphate) by esterifying an acyl-group to the sn-2 position of the glycerol backbone. PA is then transferred to the inner mitochondrial membrane to continue cardiolipin synthesis. Fourth, magnesium-dependent phosphatidate cytidylyltransferase catalyzes the conversion of PA into CDP-diacylglycerol. Fifth, CDP-diacylglycerol--glycerol-3-phosphate 3-phosphatidyltransferase synthesizes phosphatidylglycerophosphate (PGP). Sixth, phosphatidylglycerophosphatase and protein-tyrosine phosphatase dephosphorylates PGP to form phosphatidylglycerol (PG). Last, cardiolipin synthase catalyzes the synthesis of cardiolipin by transferring a phosphatidyl group from a second CDP-diacylglycerol to PG. It requires a divalent metal cation cofactor.

Reactions
1. NADH + Dihydroxyacetone phosphate + Hydrogen Ion => NAD + Glycerol 3-phosphate; catalysed by Glycerol-3-phosphate dehydrogenase [NAD(+)], cytoplasmic (Gpd1)
2. Stearoyl-CoA + Glycerol 3-phosphate => Coenzyme A + LPA(18:0/0:0); catalysed by Glycerol-3-phosphate acyltransferase 1, mitochondrial (Gpam)
3. Linoleoyl-CoA + LPA(18:0/0:0) => Coenzyme A + PA(18:0/18:2(9Z,12Z)); catalysed by 1-acyl-sn-glycerol-3-phosphate acyltransferase epsilon (Agpat5)
4. Transport: PA(18:0/18:2(9Z,12Z)) [Mitochondrial Outer Membrane] => PA(18:0/18:2(9Z,12Z)) [Mitochondrial Inner Membrane]
5. Cytidine triphosphate + PA(18:0/18:2(9Z,12Z)) => CDP-DG(18:0/18:2(9Z,12Z)) + Pyrophosphate; catalysed by Phosphatidate cytidylyltransferase 2 (Cds2); EC 2.7.7.41
6. CDP-DG(18:0/18:2(9Z,12Z)) + Glycerol 3-phosphate => Cytidine monophosphate + PGP(18:0/18:2(9Z,12Z)); catalysed by CDP-diacylglycerol--glycerol-3-phosphate 3-phosphatidyltransferase, mitochondrial (Pgs1); EC 2.7.8.5
7. Water + PGP(18:0/18:2(9Z,12Z)) => PG(18:0/18:2(9Z,12Z)) + Phosphate; catalysed by Phosphatidylglycerophosphatase and protein-tyrosine phosphatase 1 (Ptpmt1)
8. PG(18:0/18:2(9Z,12Z)) + CDP-DG(18:2(9Z,12Z)/20:4(5Z,8Z,11Z,14Z)) => Cytidine monophosphate + CL(18:0/18:2(9Z,12Z)/18:2(9Z,12Z)/20:4(5Z,8Z,11Z,14Z)); catalysed by Cardiolipin synthase (CMP-forming) (Crls1)

Linked pathways
Glycolysis via Dihydroxyacetone phosphate

Proteins
Glycerol-3-phosphate acyltransferase 1, mitochondrial (Gpam, Q61586); Phosphatidylglycerophosphatase and protein-tyrosine phosphatase 1 (Ptpmt1, Q66GT5); CDP-diacylglycerol--glycerol-3-phosphate 3-phosphatidyltransferase, mitochondrial (Pgs1, Q8BHF7); Phosphatidate cytidylyltransferase 2 (Cds2, Q99L43); 1-acyl-sn-glycerol-3-phosphate acyltransferase epsilon (Agpat5, Q9D1E8); Cardiolipin synthase (CMP-forming) (Crls1, Q80ZM8); Glycerol-3-phosphate dehydrogenase [NAD(+)], cytoplasmic (Gpd1, P13707)

Metabolites
CDP-DG(18:0/18:2(9Z,12Z)); CDP-DG(18:2(9Z,12Z)/20:4(5Z,8Z,11Z,14Z)); CL(18:0/18:2(9Z,12Z)/18:2(9Z,12Z)/20:4(5Z,8Z,11Z,14Z)); Coenzyme A; Cytidine monophosphate; Cytidine triphosphate; Dihydroxyacetone phosphate; Glycerol 3-phosphate; Hydrogen Ion; LPA(18:0/0:0); Linoleoyl-CoA; NAD; NADH; PA(18:0/18:2(9Z,12Z)); PG(18:0/18:2(9Z,12Z)); PGP(18:0/18:2(9Z,12Z)); Phosphate; Pyrophosphate; Stearoyl-CoA; Water